Transport, solvent extrusion in an organism or community that the file does not name
Subsystem of 428_or_mb1_mdr_rdr_dp_mb2_lib_bz_fix (JorgeAEP/JorgeEspejel_MasterThesis), a genome-scale metabolic model of an organism or community that the file does not name. It holds 17 reactions and 11 genes.
The model file names no subsystems; reactions are grouped by the subsystem or pathway that their identifiers have in BiGG, VMH, KEGG or MetaCyc, so a group may be only a fragment of its pathway.

- Ampicillin [cytosol] + H+ [periplasm] => Ampicillin [extracellular space] + H+ [cytosol]. Ampicilin  transport out via proton antiport TtgABC system  cytoplasmexternal, encoded by (IHNGAE_00855 and IHNGAE_00856) or (IHNGAE_01489 and IHNGAE_01490 and IHNGAE_01491).
- Ampicillin [periplasm] + H+ [periplasm] => Ampicillin [extracellular space] + H+ [cytosol]. Ampicilin  transport out via proton antiport TtgABC system  periplasmexternal, encoded by (IHNGAE_00855 and IHNGAE_00856) or (IHNGAE_01489 and IHNGAE_01490 and IHNGAE_01491).
- Chloramphenicol [cytosol] + H+ [periplasm] => Chloramphenicol [extracellular space] + H+ [cytosol]. Chloramphenicol extrusion, encoded by (IHNGAE_00855 and IHNGAE_00856) or (IHNGAE_01489 and IHNGAE_01490 and IHNGAE_01491).
- Formaldehyde [cytosol] + H+ [periplasm] => Formaldehyde [extracellular space] + H+ [cytosol]. Formaldehyde extrusion pump, encoded by IHNGAE_03807 and IHNGAE_03808 and IHNGAE_03809.
- Formaldehyde [cytosol] + H+ [periplasm] => Formaldehyde [periplasm] + H+ [cytosol]. Formaldehyde extrusion  pp, encoded by IHNGAE_02119.
- H+ [periplasm] + Indole 3 acetate [cytosol] => H+ [cytosol] + Indole 3 acetate [periplasm]. Indole 3 acetic acid export  periplasm, encoded by IHNGAE_03898.
- H+ [periplasm] + Indole [cytosol] => H+ [cytosol] + Indole [extracellular space]. Indole transport out via proton antiport  cytosolexternal, encoded by (IHNGAE_00855 and IHNGAE_00856) or (IHNGAE_01489 and IHNGAE_01490 and IHNGAE_01491).
- H+ [periplasm] + Indole [periplasm] => H+ [cytosol] + Indole [extracellular space]. Indole transport out via proton antiport  periplasmexternal, encoded by (IHNGAE_00855 and IHNGAE_00856) or (IHNGAE_01489 and IHNGAE_01490 and IHNGAE_01491).
- H+ [periplasm] + M-Xylene [cytosol] => H+ [cytosol] + M-Xylene [extracellular space]. M xylene  transport out via proton antiport  cytosolexternal, encoded by (IHNGAE_00855 and IHNGAE_00856) or (IHNGAE_01489 and IHNGAE_01490 and IHNGAE_01491).
- H+ [periplasm] + M-Xylene [periplasm] => H+ [cytosol] + M-Xylene [extracellular space]. M xylene transport out via proton antiport  periplasmexternal, encoded by (IHNGAE_00855 and IHNGAE_00856) or (IHNGAE_01489 and IHNGAE_01490 and IHNGAE_01491).
- H+ [periplasm] + P-methyltoluene [cytosol] => H+ [cytosol] + P-methyltoluene [extracellular space]. P xylene  transport out via proton antiport  cytosolexternal, encoded by (IHNGAE_00855 and IHNGAE_00856) or (IHNGAE_01489 and IHNGAE_01490 and IHNGAE_01491).
- H+ [periplasm] + P-methyltoluene [periplasm] => H+ [cytosol] + P-methyltoluene [extracellular space]. P xylene transport out via proton antiport  periplasmexternal, encoded by (IHNGAE_00855 and IHNGAE_00856) or (IHNGAE_01489 and IHNGAE_01490 and IHNGAE_01491).
- H+ [periplasm] + Toluene [cytosol] => H+ [cytosol] + Toluene [extracellular space]. Toluene  transport out via proton antiport  cytosolexternal, encoded by (IHNGAE_00855 and IHNGAE_00856) or (IHNGAE_01489 and IHNGAE_01490 and IHNGAE_01491).
- H+ [periplasm] + Toluene [cytosol] => H+ [cytosol] + Toluene [periplasm]. Toluene  transport out via proton antiport  cytosolperiplasm, encoded by IHNGAE_03265.
- H+ [periplasm] + Toluene [periplasm] => H+ [cytosol] + Toluene [extracellular space]. Toluene transport out via proton antiport  periplasmexternal, encoded by (IHNGAE_00855 and IHNGAE_00856) or (IHNGAE_01489 and IHNGAE_01490 and IHNGAE_01491).
- H+ [periplasm] + Tetracycline [cytosol] => H+ [cytosol] + Tetracycline [extracellular space]. Tetracycline transport via TtgABC  system, encoded by (IHNGAE_00855 and IHNGAE_00856) or (IHNGAE_01489 and IHNGAE_01490 and IHNGAE_01491).
- H+ [periplasm] + Tetracycline [cytosol] => H+ [cytosol] + Tetracycline [periplasm]. Tetracycline Efflux  MSF, encoded by IHNGAE_03265.